A KEGG organism pathway
Organism: Bacillus sp. KICET-1
Derived from the reference map by orthology, which does not show that the pathway is active here.
Only part of this genome's gene assignments is listed here.

[Reaction sequence 1 (genes listed for only part of it)]
1) D-Ribulose 5-phosphate + Formaldehyde <=> D-arabino-Hex-3-ulose 6-phosphate (R05338, EC 4.1.2.43). Catalysed by 3-hexulose-6-phosphate synthase: hxlA (OVA33_02715).
2) D-arabino-Hex-3-ulose 6-phosphate => D-Fructose 6-phosphate. Reaction R05339.
3) D-Fructose 6-phosphate => D-Fructose 1,6-bisphosphate. ATP + D-Fructose 6-phosphate <=> ADP + D-Fructose 1,6-bisphosphate (R00756, EC 2.7.1.11). Catalysed by 6-phosphofructokinase 1: pfkA (OVA33_10570).
4) D-Fructose 1,6-bisphosphate <=> D-Glyceraldehyde 3-phosphate. Reaction R01068.

[Further reactions]
Acetyl phosphate <=> Acetyl-CoA. Acetyl-CoA + Orthophosphate <=> CoA + Acetyl phosphate (R00230, EC 2.3.1.8). Catalysed by phosphate acetyltransferase: pta (OVA33_06260).

This pathway is Methane metabolism - Bacillus sp. KICET-1.
KEGG pathway baki00680
Class: Metabolism > Energy metabolism

[Modules complete in this genome]
Formaldehyde assimilation, ribulose monophosphate pathway (M00345)
